Lactobacillus thailandensis DSM 22698 = JCM 13996 (Tjmoutinho/Lactobacillus), a genome-scale metabolic model of Lacticaseibacillus thailandensis DSM 22698 = JCM 13996: subsystems with one or two reactions
The model file names no subsystems; reactions are grouped by the subsystem or pathway that their identifiers have in BiGG, VMH, KEGG or MetaCyc, so a group may be only a fragment of its pathway.

Limonene and pinene degradation
1. trans-2-Methyl-5-isopropylhexa-2,5-dienal dehydrogenase, EC 1.2.1.-
   H2O + NAD + trans-2-Methyl-5-isopropylhexa-2,5-dienal <-> NADH + 2 H+ + trans-2-Methyl-5-isopropylhexa-2,5-dienoic acid  (cytosol)
   Genes: 1423810_._4_._peg_._1915
2. cis-2-Methyl-5-isopropylhexa-2,5-dienal dehydrogenase, EC 1.2.1.-
   H2O + NAD + cis-2-Methyl-5-isopropylhexa-2,5-dienal <-> NADH + 2 H+ + cis-2-Methyl-5-isopropylhexa-2,5-dienoic acid  (cytosol)
   Genes: 1423810_._4_._peg_._1915

S-adenosyl-L-methionine cycle I
1. S-ribosylhomocysteine lyase, EC 4.4.1.21
   S-Ribosylhomocysteine -> Homocysteine + 4-5-dihydroxy-2-3-pentanedione  (cytosol)
   Genes: 1423810_._4_._peg_._1765

Methane metabolism
1. ATP:D-fructose-6-phosphate 1-phosphotransferase, EC 2.7.1.11
   ATP + D-fructose-6-phosphate <-> ADP + H+ + D-fructose-1,6-bisphosphate  (cytosol)
   Genes: 1423810_._4_._peg_._324 or 1423810_._4_._peg_._936
2. D-fructose-1,6-bisphosphate D-glyceraldehyde-3-phosphate-lyase (glycerone-phosphate-forming), EC 4.1.2.13
   D-fructose-1,6-bisphosphate <-> Glycerone-phosphate + Glyceraldehyde3-phosphate  (cytosol)
   Genes: 1423810_._4_._peg_._1427

homospermidine biosynthesis
1. Spermidine:putrescine 4-aminobutyltransferase (propane-1,3-diamine-forming), EC 2.5.1.44, 2.5.1.45
   Putrescine + Spermidine <-> 1,3-Propanediamine + Homospermidine  (cytosol)
   Genes: 1423810_._4_._peg_._1904

(aminomethyl)phosphonate degradation
1. diphosphate phosphohydrolase, EC 3.6.1.1
   H2O + PPi -> 2 Phosphate + H+  (cytosol)
   Genes: 1423810_._4_._peg_._374

Vitamin B6 metabolism
1. D-erythrose 4-phosphate:NAD+ oxidoreductase, EC 1.2.1.72
   H2O + NAD + D-Erythrose4-phosphate -> NADH + 2 H+ + 4-Phosphoerythronate  (cytosol)
   Genes: 1423810_._4_._peg_._719
2. Pyridoxal 5-phosphate synthase
   L-Glutamine + Glyceraldehyde3-phosphate + D-Ribulose5-phosphate -> 3 H2O + Phosphate + Pyridoxal phosphate + L-Glutamate + H+  (cytosol)

Tropane, piperidine and pyridine alkaloid biosynthesis
1. Putrescine:putrescine 4-aminobutyltransferase (ammonia-forming), EC 2.5.1.44
   2 Putrescine <-> NH3 + Homospermidine  (cytosol)
   Genes: 1423810_._4_._peg_._1904

Phosphonate and phosphinate metabolism
1. CTP:ethanolamine-phosphate cytidylyltransferase, EC 2.7.7.14
   CTP + Ciliatine <-> PPi + H+ + CMPciliatine  (cytosol)
   Genes: 1423810_._4_._peg_._615

Ascorbate and aldarate metabolism
1. galactarate hydro-lyase (5-dehydro-4-deoxy-D-glucarate-forming), EC 4.2.1.42
   D-Mucic acid -> H2O + 5-Dehydro-4-deoxy-D-glucarate  (cytosol)
   Genes: 1423810_._4_._peg_._1197 or 1423810_._4_._peg_._237 or 1423810_._4_._peg_._67
2. rxn07493, EC 2.7.7.-, 2.7.7.69
   Phosphate + H+ + GDP-L-galactose <-> GDP + L-Galactose 1-phosphate  (cytosol)
   Genes: 1423810_._4_._peg_._341

Taurine and hypotaurine metabolism
1. ATP:acetate phosphotransferase, EC 2.7.2.1, 2.7.2.15
   ATP + Acetate <-> ADP + Acetylphosphate  (cytosol)
   Genes: 1423810_._4_._peg_._1960 or 1423810_._4_._peg_._646
2. acetyl-CoA:phosphate acetyltransferase, EC 2.3.1.8
   Phosphate + Acetyl-CoA <-> CoA + Acetylphosphate  (cytosol)
   Genes: 1423810_._4_._peg_._694

pyruvate fermentation to opines
1. N-(D-1-carboxyethyl)-beta-alanine:NAD+ oxidoreductase (beta-alanine-forming), EC 1.5.1.26
   H2O + NAD + beta-Alanopine <-> NADH + Pyruvate + H+ + beta-Alanine  (cytosol)
   Genes: 1423810_._4_._peg_._910

Phenylalanine metabolism
1. acetaldehyde:NAD+ oxidoreductase (CoA-acetylating), EC 1.2.1.10
   NAD + CoA + Acetaldehyde <-> NADH + Acetyl-CoA + H+  (cytosol)
   Genes: 1423810_._4_._peg_._1818
2. L-Phenylalanine:2-oxoglutarate aminotransferase, EC 2.6.1.1, 2.6.1.5, 2.6.1.57
   2-Oxoglutarate + L-Phenylalanine <-> L-Glutamate + Phenylpyruvate  (cytosol)
   Genes: 1423810_._4_._peg_._666

Fatty Acid Degradation
1. Acetyl-CoA:acetyl-CoA C-acetyltransferase, EC 2.3.1.9
   2 Acetyl-CoA <-> CoA + Acetoacetyl-CoA  (cytosol)
   Genes: 1423810_._4_._peg_._55 or 1423810_._4_._peg_._55
2. primary_alcohol:NAD+ oxidoreductase, EC 1.1.1.1, 1.1.1.71
   NAD + 1-Alcohol <-> NADH + H+ + RCHO  (cytosol)
   Genes: 1423810_._4_._peg_._1433 or 1423810_._4_._peg_._1591 or 1423810_._4_._peg_._1592 or 1423810_._4_._peg_._1818

L-proline biosynthesis II (from arginine)
1. L-Citrulline N5-carbamoyldihydrolase, EC 3.5.1.20
   H2O + 2 H+ + Citrulline <-> CO2 + NH3 + Ornithine  (cytosol)
   Genes: 1423810_._4_._peg_._132

Steroid biosynthesis
1. rxn07312, EC 2.1.1.41
   S-Adenosyl-L-methionine + Cycloartenol <-> S-Adenosyl-homocysteine + H+ + 24-Methylenecycloartanol  (cytosol)
   Genes: 1423810_._4_._peg_._911
2. S-Adenosyl-L-methionine:zymosterol C-methyltransferase, EC 2.1.1.41
   S-Adenosyl-L-methionine + Zymosterol <-> S-Adenosyl-homocysteine + H+ + Fecosterol  (cytosol)
   Genes: 1423810_._4_._peg_._911

fructan biosynthesis
1. sucrose:sucrose 1'-beta-D-fructosyltransferase, EC 2.4.1.99
   2 Sucrose <-> D-Glucose + 1F-beta-D-Fructosylsucrose  (cytosol)
   Genes: 1423810_._4_._peg_._1346 or 1423810_._4_._peg_._89

glycerol degradation I
1. glycerol transport in/out via diffusion reversible
   Glycerol [cytosol] <-> Glycerol [extracellular]
   Genes: 1423810_._4_._peg_._1159 or 1423810_._4_._peg_._752

citrate lyase activation
1. ATP:3'-dephospho-CoA 5-triphosphoribosyltransferase, EC 2.4.2.52, 2.7.8.25
   ATP + Dephospho-CoA <-> Adenine + 2'-(5''-triphosphoribosyl)-3'-dephospho-CoA  (cytosol)
   Genes: 1423810_._4_._peg_._139

Inositol phosphate metabolism
1. ATP:1D-myo-inositol-1,3,4,6-tetrakisphosphate 5-phosphotransferase, EC 2.7.1.140
   ATP + Inositol 1,3,4,6-tetrakisphosphate <-> ADP + Inositol 1,3,4,5,6-pentakisphosphate  (cytosol)
   Genes: 1423810_._4_._peg_._701

Clavulanic acid biosynthesis
1. rxn03762, EC 2.5.1.66
   L-Arginine + Glyceraldehyde3-phosphate <-> Phosphate + H+ + L-N2-(2-Carboxyethyl)arginine  (cytosol)
   Genes: 1423810_._4_._peg_._881

Riboflavin metabolism
1. ATP:riboflavin 5'-phosphotransferase, EC 2.7.1.26
   ATP + Riboflavin <-> ADP + FMN + H+  (cytosol)
   Genes: 1423810_._4_._peg_._491 and 1423810_._4_._peg_._491
2. ATP:FMN adenylyltransferase, EC 2.7.7.2
   ATP + FMN -> PPi + FAD  (cytosol)
   Genes: 1423810_._4_._peg_._491 and 1423810_._4_._peg_._491

Carbon fixation in photosynthetic organisms
1. Sedoheptulose 1,7-bisphosphate D-glyceraldehyde-3-phosphate-lyase, EC 4.1.2.-, 4.1.2.13
   Sedoheptulose 1,7-bisphosphate <-> Glycerone-phosphate + D-Erythrose4-phosphate  (cytosol)
   Genes: 1423810_._4_._peg_._1427
2. D-fructose-6-phosphate D-erythrose-4-phosphate-lyase (adding phosphate; acetyl-phosphate-forming), EC 4.1.2.22
   Phosphate + D-fructose-6-phosphate -> H2O + Acetylphosphate + D-Erythrose4-phosphate  (cytosol)
   Genes: 1423810_._4_._peg_._1270

Synthesis and degradation of ketone bodies
1. acetyl-CoA:acetoacetyl-CoA C-acetyltransferase (thioester-hydrolysing, carboxymethyl-forming), EC 2.3.3.10, 4.1.3.5
   H2O + Acetyl-CoA + Acetoacetyl-CoA -> CoA + H+ + HMG-CoA  (cytosol)
   Genes: 1423810_._4_._peg_._57

Arachidonic acid metabolism
1. Glutathione: 15-HPETE oxidoreductase, EC 1.11.1.9
   2 GSH + 15(S)-HPETE <-> H2O + Oxidized glutathione + 15(S)-HETE  (cytosol)
   Genes: 1423810_._4_._peg_._1462
2. Glutathione: 5-HPETE oxidoreductase, EC 1.11.1.9
   2 GSH + 5(S)-HPETE <-> H2O + Oxidized glutathione + 5-HETE  (cytosol)
   Genes: 1423810_._4_._peg_._1462

Ether lipid metabolism
1. rxn07261, EC 2.7.8.1
   CMP + 2 H+ + Plasmenylethanolamine <-> CDPethanolamine + 1-Alkenyl-2-acylglycerol  (cytosol)
   Genes: 1423810_._4_._peg_._210
2. CDPethanolamine:1-alkyl-2-acylglycerol ethanolaminephosphotransferase, EC 2.7.8.1
   CDPethanolamine + 1-Alkyl-2-acylglycerol <-> CMP + 2 H+ + 1-Alkyl-2-acylglycerophosphoethanolamine  (cytosol)
   Genes: 1423810_._4_._peg_._210

succinoglycan biosynthesis
1. UDP galactose:undecaprenyl-phosphate galactose phosphotransferase, EC 2.7.8.6
   UDP-galactose + Undecaprenylphosphate <-> UMP + alpha-D-Galactosyl-diphosphoundecaprenol  (cytosol)
   Genes: 1423810_._4_._peg_._87

superpathway of chorismate metabolism
1. GTP 7,8-8,9-dihydrolase, EC 3.5.4.16
   H2O + GTP -> Formate + H+ + 7,8-Dihydroneopterin 3'-triphosphate  (cytosol)
   Genes: 1423810_._4_._peg_._1457
2. 1,4-dihydroxy-2-naphthoate octaprenyltransferase, EC 2.5.1.74
   1-4-Dihydroxy-2-naphthoate + Farnesylfarnesylgeraniol -> CO2 + PPi + 2-Demethylmenaquinol 8  (cytosol)

Polycyclic aromatic hydrocarbon degradation
1. rxn03921, EC 1.2.1.-
   H2O + NAD + 1-Hydroxy-2-naphthaldehyde <-> NADH + 2 H+ + 1-Hydroxy-2-naphthoate  (cytosol)
   Genes: 1423810_._4_._peg_._1915
2. 2-formylbenzoate:NAD+ oxidoreductase, EC 1.2.1.78
   H2O + NAD + o-Formylbenzoic acid <-> NADH + 2 H+ + Phthalate  (cytosol)
   Genes: 1423810_._4_._peg_._1915

Chloroalkane and chloroalkene degradation
1. trans-3-Chloro-2-propene-1-ol:NAD+ oxidoreductase, EC 1.1.1.1
   NAD + trans-3-Chloro-2-propene-1-ol <-> NADH + H+ + 3-Chloroallyl aldehyde  (cytosol)
   Genes: 1423810_._4_._peg_._1433 or 1423810_._4_._peg_._1591 or 1423810_._4_._peg_._1592 or 1423810_._4_._peg_._1818
2. cis-3-Chloro-2-propene-1-ol:NAD+ oxidoreductase, EC 1.1.1.1
   NAD + cis-3-Chloro-2-propene-1-ol <-> NADH + H+ + cis-3-Chloroallyl aldehyde  (cytosol)
   Genes: 1423810_._4_._peg_._1433 or 1423810_._4_._peg_._1591 or 1423810_._4_._peg_._1592 or 1423810_._4_._peg_._1818

Starch and sucrose metabolism
1. 3-phospho-D-glyceroyl-phosphate:alpha-D-glucose-1-phosphate 6-phosphotransferase, EC 2.7.1.106
   H+ + Glucose-1-phosphate + 1,3-Bisphospho-D-glycerate <-> 3-Phosphoglycerate + alpha-D-glucose-1,6-biphosphate  (cytosol)
   Genes: 1423810_._4_._peg_._324
2. beta-D-Glucose 1-phosphate 1,6-phosphomutase, EC 5.4.2.6
   beta-D-Glucose 1-phosphate <-> beta-D-Glucose 6-phosphate  (cytosol)
   Genes: 1423810_._4_._peg_._1136 or 1423810_._4_._peg_._1136

Flavone and flavonol biosynthesis
1. S-Adenosyl-L-methionine:5,7,4'-trihydroxyflavone 4'-O-methyltransferase, EC 2.1.1.75
   S-Adenosyl-L-methionine + Apigenin <-> S-Adenosyl-homocysteine + H+ + Acacetin  (cytosol)
   Genes: 1423810_._4_._peg_._868

Butanoate metabolism
1. (R)-Acetoin racemase, EC 5.1.2.4
   ACTN <-> (S)-Acetoin  (cytosol)
   Genes: 1423810_._4_._peg_._548
2. Acetoacetate:CoA ligase (AMP-forming), EC 6.2.1.16
   ATP + CoA + Acetoacetate -> PPi + AMP + H+ + Acetoacetyl-CoA  (cytosol)
   Genes: 1423810_._4_._peg_._1727 or 1423810_._4_._peg_._1772

rubber biosynthesis
1. Farnesyl diphosphate:Isopentenyl diphosphate farnesyl cistransferase, EC 2.5.1.-
   Isopentenyldiphosphate + Farnesyldiphosphate -> PPi + H+ + trans,trans,cis-Geranylgeranyl diphosphate  (cytosol)
   Genes: 1423810_._4_._peg_._512

beta-Alanine metabolism
1. beta-alanyl-CoA ammonia-lyase (acryloyl-CoA-forming), EC 4.3.1.6
   beta-Alanyl-CoA <-> NH3 + Acrylyl-CoA  (cytosol)
   Genes: 1423810_._4_._peg_._1750

Nitrogen metabolism
1. nitrite:NADP+ oxidoreductase, EC 1.7.1.2, 1.7.1.3
   H2O + NADP + Nitrite <-> NADPH + H+ + Nitrate  (cytosol)
   Genes: 1423810_._4_._peg_._1305

Phenylalanine, tyrosine and tryptophan biosynthesis
1. L-arogenate:2-oxoglutarate aminotransferase, EC 2.6.1.57, 2.6.1.78
   Oxaloacetate + Pretyrosine <-> L-Aspartate + Prephenate  (cytosol)
   Genes: 1423810_._4_._peg_._666

sophoraflavanone G biosynthesis
1. dimethylallyl-diphosphate:leachianone-G 2''-dimethylallyltransferase, EC 2.5.1.71
   DMAPP + Leachianone G <-> PPi + H+ + Sophoraflavanone G  (cytosol)
   Genes: 1423810_._4_._peg_._577

glycerol degradation V
1. Phosphoenolpyruvate:glycerone phosphotransferase, EC 2.7.1.121
   Phosphoenolpyruvate + Glycerone <-> Pyruvate + Glycerone-phosphate  (cytosol)
   Genes: 1423810_._4_._peg_._1160 or 1423810_._4_._peg_._1160 or 1423810_._4_._peg_._1161 or (1423810_._4_._peg_._1162 or 1423810_._4_._peg_._1163)

heterolactic fermentation
1. rxn11040, EC 1.1.1.343, 1.1.1.44
   NAD + 6-Phospho-D-gluconate <-> NADH + CO2 + D-Ribulose5-phosphate  (cytosol)
   Genes: 1423810_._4_._peg_._609

Tryptophan metabolism
1. rxn03366, EC 1.2.1.-
   H2O + NADP + 5-(2'-Formylethyl)-4,6-dihydroxypicolinate <-> NADPH + 2 H+ + 5-(2'-Carboxyethyl)-4,6-dihydroxypicolinate  (cytosol)
   Genes: 1423810_._4_._peg_._1915
2. rxn03365, EC 1.2.1.-
   H2O + NAD + 5-(2'-Formylethyl)-4,6-dihydroxypicolinate <-> NADH + 2 H+ + 5-(2'-Carboxyethyl)-4,6-dihydroxypicolinate  (cytosol)
   Genes: 1423810_._4_._peg_._1915

ATP biosynthesis
1. F(1)-ATPase, EC 3.6.3.14, 7.1.2.2
   ADP [cytosol] + Phosphate [cytosol] + 4 H+ [extracellular] <-> H2O [cytosol] + ATP [cytosol] + 3 H+ [cytosol]
   Genes: 1423810_._4_._peg_._145 and 1423810_._4_._peg_._146 and 1423810_._4_._peg_._147 and 1423810_._4_._peg_._148

D-Alanine metabolism
1. alanine racemase, EC 5.1.1.1
   L-Alanine <-> D-Alanine  (cytosol)
   Genes: (1423810_._4_._peg_._1873 or 1423810_._4_._peg_._1908) or 1423810_._4_._peg_._1439
2. D-AlanineD-Alanine ligase (ADP-forming), EC 6.3.2.4
   ATP + 2 D-Alanine -> ADP + Phosphate + H+ + Ala-Ala  (cytosol)

Citrate cycle (TCA cycle)
1. (S)-malate hydro-lyase (fumarate-forming), EC 4.2.1.2
   L-Malate <-> H2O + Fumarate  (cytosol)
   Genes: 1423810_._4_._peg_._1993

Lipopolysaccharide biosynthesis
1. CTP:3-deoxy-D-manno-octulosonate cytidylyltransferase, EC 2.7.7.38
   CTP + KDO -> PPi + H+ + CMP-KDO  (cytosol)
   Genes: 1423810_._4_._peg_._511

superpathway of methylglyoxal degradation
1. D-lactate dehydrogenase, EC 1.1.-.-, 1.1.2.4, 1.1.5.-
   D-Lactate + Ubiquinone-8 -> Pyruvate + Ubiquinol-8  (cytosol)
   Genes: 1423810_._4_._peg_._1286 or 1423810_._4_._peg_._667

Carotenoid biosynthesis
1. violaxanthin-neoxanthin isomerase (epoxide-opening), EC 5.3.99.9
   Violaxanthin <-> Neoxanthin  (cytosol)
   Genes: 1423810_._4_._peg_._1628 or 1423810_._4_._peg_._1799
2. violaxanthin-neoxanthin isomerase (epoxide-opening), EC 5.3.99.9
   9'-cis-Neoxanthin <-> 9-cis-Violaxanthin  (cytosol)
   Genes: 1423810_._4_._peg_._1628 or 1423810_._4_._peg_._1799

Cyanoamino acid metabolism
1. (Z)-phenylacetaldehyde-oxime hydro-lyase, EC 4.99.1.7
   (Z)-Phenylacetaldehyde oxime <-> H2O + Benzyl cyanide  (cytosol)
   Genes: 1423810_._4_._peg_._1873 or 1423810_._4_._peg_._1908

Metabolism of xenobiotics by cytochrome P450
1. Trichloroethanol:NAD+ oxidoreductase, EC 1.1.1.1
   NADH + H+ + Chloral hydrate <-> H2O + NAD + Trichloroethanol  (cytosol)
   Genes: 1423810_._4_._peg_._1433 or 1423810_._4_._peg_._1591 or 1423810_._4_._peg_._1592 or 1423810_._4_._peg_._1818

Glycerolipid metabolism
1. ATP:glycerol 3-phosphotransferase, EC 2.7.1.30
   ATP + Glycerol <-> ADP + H+ + Glycerol-3-phosphate  (cytosol)
   Genes: 1423810_._4_._peg_._1639
2. Glycerol:NAD+ oxidoreductase, EC 1.1.1.-, 1.1.1.1, 1.1.1.21
   NAD + Glycerol <-> NADH + H+ + D-Glyceraldehyde  (cytosol)
   Genes: 1423810_._4_._peg_._1433 or 1423810_._4_._peg_._1591 or 1423810_._4_._peg_._1592 or 1423810_._4_._peg_._1818

Glycosphingolipid biosynthesis - ganglio series
1. CMP-N-acetylneuraminate:alpha-N-acetylneuraminyl-2,3-beta-D-galactoside alpha-2,8-N-acetylneuraminyltransferase, EC 2.4.99.8
   CMP-N-acetylneuraminate + GM3 <-> CMP + H+ + GD3  (cytosol)
   Genes: 1423810_._4_._peg_._561

Benzoate degradation
1. 4-Carboxymuconolactone carboxy-lyase, EC 4.1.1.44
   H+ + 4-Carboxymuconolactone -> CO2 + 3-oxoadipate-enol-lactone  (cytosol)
   Genes: 1423810_._4_._peg_._946
2. 4-hydroxybenzoate,NADH:oxygen oxidoreductase (1-hydroxylating, decarboxylating), EC 1.14.13.64
   H2O + NAD + CO2 + Quinol -> NADH + O2 + 2 H+ + 4-Hydroxybenzoate  (cytosol)

L-methionine salvage from L-homocysteine
1. S-methylmethionine homocysteine transmethylase, EC 2.1.1.10
   Homocysteine + S-Methyl-L-methionine <-> 2 L-Methionine + H+  (cytosol)
   Genes: 1423810_._4_._peg_._1440

long-chain fatty acid activation
1. acyl-coenzyme A ligase, EC 6.2.1.3
   ATP + CoA + ocdca -> PPi + AMP + H+ + strcoa  (cytosol)
   Genes: 1423810_._4_._peg_._1727 or 1423810_._4_._peg_._1772
2. acyl-coenzyme A ligase, EC 6.2.1.3
   ATP + CoA + Myristic acid -> PPi + AMP + H+ + Myristoyl-CoA  (cytosol)
   Genes: 1423810_._4_._peg_._1727 or 1423810_._4_._peg_._1772

L-lysine biosynthesis V
1. rxn04658, EC 1.2.1.-
   NADPH + H+ + N2-Acetyl-L-aminoadipyl-delta-phosphate -> NADP + Phosphate + N2-Acetyl-L-aminoadipate semialdehyde  (cytosol)
   Genes: 1423810_._4_._peg_._1915

Drug metabolism - other enzymes
1. 5-fluorouridine monophosphate:diphosphate phospho-alpha-D-ribosyl-transferase, EC 2.4.2.10
   PRPP + 5-FU <-> PPi + 5-Fluorouridine monophosphate  (cytosol)
   Genes: 1423810_._4_._peg_._675
2. 5'-deoxy-5-fluorocytidine aminohydrolase, EC 3.5.4.5
   H2O + H+ + 5'-Deoxy-5-fluorocytidine <-> NH3 + Doxifluridine  (cytosol)
   Genes: 1423810_._4_._peg_._1736

C5-Branched dibasic acid metabolism
1. methyloxaloacetate carboxy-lyase (2-oxobutanoate-forming), EC 4.1.1.3
   CO2 + 2-Oxobutyrate <-> H+ + Methyloxaloacetate  (cytosol)
   Genes: 1423810_._4_._peg_._414

Tyrosine metabolism
1. 4-Hydroxyphenylpyruvate:oxygen oxidoreductase (decarboxylating), EC 1.2.3.13
   O2 + 2 p-hydroxyphenylpyruvate <-> 2 CO2 + 2 4-Hydroxyphenylacetate  (cytosol)
   Genes: 1423810_._4_._peg_._844
2. 3,4-Dihydroxyphenylethyleneglycol:NAD+ oxidoreductase, EC 1.1.1.1
   NAD + 3,4-Dihydroxyphenylethyleneglycol <-> NADH + H+ + 3,4-Dihydroxymandelaldehyde  (cytosol)
   Genes: 1423810_._4_._peg_._1433 or 1423810_._4_._peg_._1591 or 1423810_._4_._peg_._1592 or 1423810_._4_._peg_._1818

sedoheptulose bisphosphate bypass
1. ATP:Sedoheptulose 7-phosphate 1-phosphotransferase, EC 2.7.1.11
   ATP + Sedoheptulose7-phosphate <-> ADP + H+ + Sedoheptulose 1,7-bisphosphate  (cytosol)
   Genes: 1423810_._4_._peg_._324 or 1423810_._4_._peg_._936

pentose phosphate pathway (oxidative branch) I
1. D-glucose-6-phosphate:NADP+ 1-oxidoreductase, EC 1.1.1.363, 1.1.1.49
   NADP + D-glucose-6-phosphate <-> NADPH + H+ + 6-phospho-D-glucono-1-5-lactone  (cytosol)
   Genes: 1423810_._4_._peg_._1740

superpathway of pentose and pentitol degradation
1. D-Arabinonate hydro-lyase, EC 4.2.1.5
   D-Arabinonate <-> H2O + 2-Dehydro-3-deoxy-D-xylonate  (cytosol)
   Genes: 1423810_._4_._peg_._1285

glycine betaine biosynthesis IV (from glycine)
1. S-adenosyl-L-methionine:N,N-dimethylglycine N-methyltransferase, EC 2.1.1.-, 2.1.1.157, 2.1.1.161
   S-Adenosyl-homocysteine + H+ + BET -> S-Adenosyl-L-methionine + Dimethylglycine  (cytosol)
2. S-adenosyl-L-methionine:sarcosine N-methyltransferase, EC 2.1.1.-, 2.1.1.156, 2.1.1.157
   S-Adenosyl-homocysteine + H+ + Dimethylglycine -> S-Adenosyl-L-methionine + Sarcosine  (cytosol)

enterobacterial common antigen biosynthesis
1. UDP-N-acetyl-D-glucosamine:undecaprenyl-phosphate N-acetyl-D-glucosamine phosphotransferase, EC 2.7.8.33
   UDP-N-acetylglucosamine + Undecaprenylphosphate -> UMP + Undecaprenyl diphospho N-acetyl-glucosamine  (cytosol)

L-leucine degradation I
1. 4-methyl-2-oxopentanoate:NAD+ oxidoreductase (CoA-mehtylpropanoylating), EC 1.2.1.25
   NAD + CoA + 4MOP -> NADH + CO2 + Isovaleryl-CoA  (cytosol)

L-isoleucine degradation I
1. (S)-3-methyl-2-oxopentanoate:NAD+ 2-oxidoreductase (CoA-methylbutanoylating), EC 1.2.1.-, 1.2.1.25
   NAD + CoA + 3MOP -> NADH + CO2 + 2-Methylbutyryl-CoA  (cytosol)

poly(ribitol phosphate) wall teichoic acid biosynthesis I (B. subtilis)
1. UDP-N-acetyl-D-mannosamine:N-acetyl-beta-D-glucosaminyldiphosphoundecaprenol beta-1,4-N-acetylmannosaminyltransferase, EC 2.4.1.187
   UDP-N-acetyl-D-mannosamine + Undecaprenyl diphospho N-acetyl-glucosamine -> UDP + N-Acetyl-beta-D-mannosaminyl-1,4-N-acetyl-D- glucosaminyldiphosphoundecaprenol  (cytosol)